Membrane Metabolism in an organism or community that the file does not name
Subsystem of universe_grampos (cdanielmachado/carveme), a genome-scale metabolic model of an organism or community that the file does not name. It holds 20 reactions.
The model file names no subsystems; reactions are grouped by the subsystem or pathway that their identifiers have in BiGG, VMH, KEGG or MetaCyc, so a group may be only a fragment of its pathway.

reaction | equation | compartment | EC | gene rule | PMID
FACOALPHDCA | ATP + Coenzyme A + Phenol palmitic acid <-> AMP + Phenol palmitic coenzyme A + Diphosphate | cytosol | - | - | -
FASm220 | Arachidic acid + 3 H+ + (S)-Methylmalonyl-CoA + 2 Nicotinamide adenine dinucleotide phosphate - reduced -> CO2 + Coenzyme A + H2O + Methyl behenic acid + 2 Nicotinamide adenine dinucleotide phosphate | cytosol | - | - | -
FASm240 | 3 H+ + Methyl behenic acid + (S)-Methylmalonyl-CoA + 2 Nicotinamide adenine dinucleotide phosphate - reduced -> CO2 + Coenzyme A + Dimethyl lignoceric acid + H2O + 2 Nicotinamide adenine dinucleotide phosphate | cytosol | - | - | -
FASm260 | Dimethyl lignoceric acid + 3 H+ + (S)-Methylmalonyl-CoA + 2 Nicotinamide adenine dinucleotide phosphate - reduced -> CO2 + Coenzyme A + H2O + 2 Nicotinamide adenine dinucleotide phosphate + Tri-methyl hexacosanoate | cytosol | - | - | -
FASm280 | 3 H+ + (S)-Methylmalonyl-CoA + 2 Nicotinamide adenine dinucleotide phosphate - reduced + Tri-methyl hexacosanoate -> CO2 + Coenzyme A + H2O + 2 Nicotinamide adenine dinucleotide phosphate + Tetra-methyl octacosanoate | cytosol | - | - | -
PDIMAS | 2 H+ + Phthiocerol A + 2 Tetra-methyl octacosanoate -> 2 H2O + Phthiocerol dimycocerosate A (Mtb) | cytosol | - | - | -
PPDIMAS | 2 H+ + Phenolphtiocerol + 2 Tetra-methyl octacosanoate -> 2 H2O + Phenol phthiocerol dimycocerosate (Mtb) | cytosol | - | - | -
GGLUCT2 | 5 L Glutamyl L alanine -> 5-Oxoproline + L-Alanine | cytosol | - | - | -
MCBTS3 | ATP + (R)-3-Hydroxybutanoate + 2 L-Lysine + 2 Nicotinamide adenine dinucleotide phosphate + 3.5 O2 + Octanoyl-CoA (n-C8:0CoA) + Salicylate + L-Serine -> ADP + Carboxymycobactin T (R=8 carbon, final carbon is carboxyl group) + CO2 + Coenzyme A + 5 H2O + 2 H+ + 2 Nicotinamide adenine dinucleotide phosphate - reduced + Phosphate | cytosol | - | - | -
PREPTHS2 | 14 H+ + 2 Malonyl CoA + 2 (S)-Methylmalonyl-CoA + 10 Nicotinamide adenine dinucleotide phosphate - reduced + Phenol palmitic acid ACP -> 2 CO2 + 4 Coenzyme A + 5 H2O + 10 Nicotinamide adenine dinucleotide phosphate + Phenolic phthiocerol precursor bound ACP | cytosol | - | - | -
PREPPACPH | H2O + Phenolic phthiocerol precursor bound ACP -> Acyl carrier protein + H+ + Phenolic phthiocerol precursor | cytosol | - | - | -
ARACHTA | Acyl carrier protein + Arachidyl coenzyme A <-> Eicosanoyl-ACP (n-C20:0) + Coenzyme A | cytosol | - | - | -
PREPTHS | Eicosanoyl-ACP (n-C20:0) + 13 H+ + 2 Malonyl CoA + 2 (S)-Methylmalonyl-CoA + 10 Nicotinamide adenine dinucleotide phosphate - reduced -> 2 CO2 + 4 Coenzyme A + 5 H2O + 10 Nicotinamide adenine dinucleotide phosphate + Phthiocerol precursor bound ACP | cytosol | - | - | -
PREPHACPH | H2O + Phthiocerol precursor bound ACP -> Acyl carrier protein + H+ + Phthiocerol precursor | cytosol | - | - | -
PREPTTA | Acyl carrier protein + Phthiocerol precursor bound coenzyme A <-> Coenzyme A + Phthiocerol precursor bound ACP | cytosol | - | - | -
FACOALPREPH | ATP + Coenzyme A + Phthiocerol precursor <-> AMP + Diphosphate + Phthiocerol precursor bound coenzyme A | cytosol | - | - | -
PHTHDLS | H+ + Phthiocerol precursor -> CO2 + Phthiodolone | cytosol | - | - | -
PHTHS | S-Adenosyl-L-methionine + Nicotinamide adenine dinucleotide phosphate - reduced + Phthiodolone -> S-Adenosyl-L-homocysteine + Nicotinamide adenine dinucleotide phosphate + Phthiocerol A | cytosol | - | - | -
PHTHDLS2 | H+ + Phenolic phthiocerol precursor -> CO2 + Phenolic phthiodiolone | cytosol | - | - | -
PHTHS2 | S-Adenosyl-L-methionine + Nicotinamide adenine dinucleotide phosphate - reduced + Phenolic phthiodiolone -> S-Adenosyl-L-homocysteine + Nicotinamide adenine dinucleotide phosphate + Phenolphtiocerol | cytosol | - | - | -